One subsystem of 1834207.0 (lanl/friendlyNets), a genome-scale metabolic model of Erysipelotrichaceae bacterium I46: 62 reactions and 43 genes.
The model file names no subsystems; reactions are grouped by the subsystem or pathway that their identifiers have in BiGG, VMH, KEGG or MetaCyc, so a group may be only a fragment of its pathway.

reaction | equation | compartment | EC | gene rule | PMID
ATP:CMP phosphotransferase | ATP + CMP + H+ ⇌ ADP + CDP | cytosol | 2.7.4.14, 2.7.4.25 | WP_002606201.1 or WP_002609063.1 | -
2'-Deoxycytidine diphosphate:oxidized-thioredoxin 2'-oxidoreductase | CDP + trdrd → H2O + dCDP + trdox | cytosol | 1.17.4.1 | WP_044906936.1 or WP_008816841.1 or WP_009588587.1 | -
ATP:dCDP phosphotransferase | dCDP + ATP ⇌ dCTP + ADP | cytosol | 2.7.4.6 | WP_065532056.1 | -
dCTP:cytidine 5'-phosphotransferase | Cytidine + dCTP ⇌ CMP + H+ + dCDP | cytosol | 2.7.1.48 | WP_009270296.1 or WP_065531024.1 | -
ATP:dCMP phosphotransferase | dCMP + ATP + H+ ⇌ ADP + dCDP | cytosol | 2.7.4.14, 2.7.4.25 | WP_002606201.1 or WP_002609063.1 | -
dCTP:uridine 5'-phosphotransferase | Uridine + dCTP ⇌ H+ + UMP + dCDP | cytosol | 2.7.1.48 | WP_009270296.1 or WP_065531024.1 | -
dATP:uridine 5'-phosphotransferase | dATP + Uridine ⇌ dADP + H+ + UMP | cytosol | 2.7.1.48 | WP_009270296.1 or WP_065531024.1 | -
Uridine 5'-monophosphate phosphohydrolase | H2O + UMP → Phosphate + Uridine | cytosol | 3.1.3.5 | WP_065531336.1 | -
dTTP:uridine 5'-phosphotransferase | Uridine + TTP → H+ + UMP + dTDP | cytosol | 2.7.1.48 | WP_009270296.1 or WP_065531024.1 | -
dGTP:uridine 5'-phosphotransferase | dGTP + Uridine ⇌ H+ + UMP + dGDP | cytosol | 2.7.1.48 | WP_009270296.1 or WP_065531024.1 | -
ATP:UMP phosphotransferase | ATP + H+ + UMP ⇌ ADP + UDP | cytosol | 2.7.4.14, 2.7.4.22, 2.7.4.4 | WP_008817320.1 | -
dUTP:uridine 5'-phosphotransferase | Uridine + dUTP ⇌ H+ + UMP + dUDP | cytosol | 2.7.1.48 | WP_009270296.1 or WP_065531024.1 | -
ITP:uridine 5'-phosphotransferase | ITP + Uridine ⇌ H+ + IDP + UMP | cytosol | 2.7.1.48 | WP_009270296.1 | -
ITP:cytidine 5'-phosphotransferase | ITP + Cytidine ⇌ IDP + CMP + H+ | cytosol | 2.7.1.48 | WP_009270296.1 | -
dUTP:cytidine 5'-phosphotransferase | dUTP + Cytidine ⇌ dUDP + CMP + H+ | cytosol | 2.7.1.48 | WP_009270296.1 or WP_065531024.1 | -
ATP:dUDP phosphotransferase | ATP + dUDP ⇌ ADP + dUTP | cytosol | 2.7.4.6 | WP_065532056.1 | -
dUTP nucleotidohydrolase | H2O + dUTP → PPi + 2 H+ + dUMP | cytosol | 3.6.1.19, 3.6.1.23 | WP_008819311.1 | -
ATP:dUMP phosphotransferase | ATP + H+ + dUMP ⇌ ADP + dUDP | cytosol | 2.7.4.4, 2.7.4.9 | WP_002606704.1 | -
2'-Deoxyuridine 5'-monophosphate phosphohydrolase | H2O + dUMP → Phosphate + Deoxyuridine | cytosol | 3.1.3.5 | WP_065531336.1 | -
ATP:deoxyuridine 5'-phosphotransferase | Deoxyuridine + ATP → ADP + H+ + dUMP | cytosol | 2.7.1.21 | WP_055200672.1 | -
5,10-Methylenetetrahydrofolate:dUMP C-methyltransferase | 5-10-Methylenetetrahydrofolate + dUMP → dTMP + Dihydrofolate | cytosol | 2.1.1.45 | - | -
Thymidylate 5'-phosphohydrolase | dTMP + H2O → Phosphate + Thymidine | cytosol | 3.1.3.35, 3.1.3.5 | WP_065531336.1 | -
thymidine:phosphate deoxy-alpha-D-ribosyltransferase | Thymidine + Phosphate ⇌ Thymine + deoxyribose-1-phosphate | cytosol | 2.4.2.2, 2.4.2.4 | WP_065531303.1 | -
deoxyuridine:orthophosphate 2-deoxy-D-ribosyltransferase | Phosphate + Deoxyuridine ⇌ Uracil + deoxyribose-1-phosphate | cytosol | 2.4.2.1, 2.4.2.23, 2.4.2.3 | WP_065531303.1 or WP_002609936.1 or WP_065530844.1 or WP_065532051.1 | -
uracil hydro-lyase (adding D-ribose 5-phosphate;pseudouridine-5'-phosphate-forming) | Uracil + ribose-5-phosphate → Pseudouridine 5'-phosphate + H2O | cytosol | 3.2.-.-, 4.2.1.70 | WP_065530514.1 | -
UMP:diphosphate phospho-alpha-D-ribosyltransferase | Uracil + PRPP → PPi + H+ + UMP | cytosol | 2.4.2.9 | WP_044906854.1 and WP_044903975.1 | -
Uridine ribohydrolase | H2O + Uridine ⇌ Uracil + D-Ribose | cytosol | 3.2.2.3, 3.2.2.8 | WP_065532270.1 | -
Uridine:phosphate alpha-D-ribosyltransferase | Phosphate + Uridine ⇌ Uracil + Ribose 1-phosphate | cytosol | 2.4.2.2, 2.4.2.3 | WP_065531303.1 or WP_065531046.1 or WP_002610615.1 | -
Cytidine:orthophosphate alpha-D-ribosyltransferase | Phosphate + Cytidine ⇌ Cytosine + Ribose 1-phosphate | cytosol | 2.4.2.2 | WP_065531303.1 | -
Cytidine ribohydrolase | H2O + Cytidine ⇌ D-Ribose + Cytosine | cytosol | 3.2.2.3, 3.2.2.8 | WP_065532270.1 | -
ATP:thymidine 5'-phosphotransferase | ATP + Thymidine → ADP + H+ + dTMP | cytosol | 2.7.1.21 | WP_055200672.1 | -
ATP:dTMP phosphotransferase | ATP + H+ + dTMP ⇌ ADP + dTDP | cytosol | 2.7.4.12, 2.7.4.13, 2.7.4.9 | WP_002606704.1 | -
ATP:dTDP phosphotransferase | ATP + dTDP ⇌ ADP + TTP | cytosol | 2.7.4.6 | WP_065532056.1 | -
dTTP:cytidine 5'-phosphotransferase | TTP + Cytidine → CMP + H+ + dTDP | cytosol | 2.7.1.48 | WP_009270296.1 or WP_065531024.1 | -
dGTP:cytidine 5'-phosphotransferase | dGTP + Cytidine ⇌ CMP + H+ + dGDP | cytosol | 2.7.1.48 | WP_009270296.1 or WP_065531024.1 | -
UTP:uridine 5'-phosphotransferase | UTP + Uridine → UDP + H+ + UMP | cytosol | 2.7.1.48 | WP_009270296.1 or WP_065531024.1 | -
GTP:uridine 5'-phosphotransferase | GTP + Uridine → GDP + H+ + UMP | cytosol | 2.7.1.48 | WP_009270296.1 | -
ATP:uridine 5'-phosphotransferase | ATP + Uridine → ADP + H+ + UMP | cytosol | 2.7.1.48 | WP_009270296.1 | -
dATP:cytidine 5'-phosphotransferase | dATP + Cytidine ⇌ CMP + H+ + dADP | cytosol | 2.7.1.48 | WP_009270296.1 or WP_065531024.1 | -
NADPH:oxidized-thioredoxin oxidoreductase | NADPH + H+ + trdox ⇌ NADP + trdrd | cytosol | 1.6.4.5, 1.8.1.9 | WP_065532273.1 or WP_065530223.1 or WP_065530686.1 | -
2'-Deoxyuridine 5'-triphosphate:oxydized-thioredoxin 2'-oxidoreductase | trdrd + CTP → trdox + H2O + dCTP | cytosol | 1.17.4.2 | WP_002606374.1 or WP_009270091.1 or WP_008819017.1 | -
2'-Deoxyuridine 5'-triphosphate:oxydized-thioredoxin 2'-oxidoreductase | UTP + trdrd → H2O + dUTP + trdox | cytosol | 1.17.4.2 | WP_002606374.1 or WP_009270091.1 or WP_008819017.1 | -
2'-Deoxyuridine 5'-diphosphate:oxidized-thioredoxin 2'-oxidoreductase | UDP + trdrd → H2O + dUDP + trdox | cytosol | 1.17.4.1 | WP_044906936.1 or WP_008816841.1 or WP_009588587.1 | -
ATP:CDP phosphotransferase | ATP + CDP ⇌ ADP + CTP | cytosol | 2.7.4.6 | WP_065532056.1 | -
ATP:2'-deoxy-5-hydroxymethylcytidine-5'-diphosphate phosphotransferase | 2'-Deoxy-5-hydroxymethylcytidine-5'-diphosphate + ATP → 2'-Deoxy-5-hydroxymethylcytidine-5'-triphosphate + ADP | cytosol | 2.7.4.6 | WP_065532056.1 | -
2'-Deoxycytidine 5'-monophosphate phosphohydrolase | H2O + dCMP → Deoxycytidine + Phosphate | cytosol | 3.1.3.-, 3.1.3.5 | WP_065531336.1 | -
Deoxycytidine aminohydrolase | H2O + H+ + Deoxycytidine → NH3 + Deoxyuridine | cytosol | 3.5.4.14, 3.5.4.5 | WP_065531370.1 | -
dCMP aminohydrolase | H2O + H+ + dCMP → dUMP + NH3 | cytosol | 3.5.4.12 | WP_065530820.1 or WP_002608773.1 | -
(S)-Dihydroorotate amidohydrolase | S-Dihydroorotate + H2O ⇌ N-Carbamoyl-L-aspartate + H+ | cytosol | 3.5.2.3 | WP_065531644.1 | -
Cytidine-5'-monophosphate phosphohydrolase | H2O + CMP → Phosphate + Cytidine | cytosol | 3.1.3.5, 3.1.3.91 | WP_065531336.1 | -
GTP:cytidine 5'-phosphotransferase | GTP + Cytidine → GDP + CMP + H+ | cytosol | 2.7.1.-, 2.7.1.48 | WP_009270296.1 | -
ATP:cytidine 5'-phosphotransferase | ATP + Cytidine → ADP + CMP + H+ | cytosol | 2.7.1.-, 2.7.1.213, 2.7.1.48 | WP_009270296.1 | -
UTP:cytidine 5'-phosphotransferase | UTP + Cytidine → UDP + CMP + H+ | cytosol | 2.7.1.48 | WP_009270296.1 | -
Cytidine aminohydrolase | H2O + H+ + Cytidine → NH3 + Uridine | cytosol | 3.5.4.5 | WP_065531370.1 | -
hydrogen-carbonate:L-glutamine amido-ligase (ADP-forming, carbamate-phosphorylating) | H2O + 2 ATP + L-Glutamine + H2CO3 → 2 ADP + Phosphate + L-Glutamate + 2 H+ + Carbamoylphosphate | cytosol | 6.3.5.5 | (WP_065531643.1 or WP_065531640.1) and (WP_065531641.1 or WP_002610586.1) | -
Carbamoyl-phosphate:L-aspartate carbamoyltransferase | L-Aspartate + Carbamoylphosphate → Phosphate + H+ + N-Carbamoyl-L-aspartate | cytosol | 2.1.3.2 | WP_002610581.1 | -
(S)-dihydroorotate:NAD+ oxidoreductase | NAD + S-Dihydroorotate ⇌ NADH + H+ + Orotate | cytosol | 1.3.1.14, 1.3.3.2 | WP_002610594.1 or WP_065531642.1 | -
Orotidine-5'-phosphate:diphosphate phospho-alpha-D-ribosyl-transferase | Orotate + PRPP → PPi + H+ + Orotidylic acid | cytosol | 2.4.2.10 | WP_044903350.1 | -
orotidine-5'-phosphate carboxy-lyase (UMP-forming) | Orotidylic acid + H+ → UMP + CO2 | cytosol | 4.1.1.23 | WP_002610596.1 | -
ATP:UDP phosphotransferase | ATP + UDP ⇌ ADP + UTP | cytosol | 2.7.4.6 | WP_065532056.1 | -
UTP:L-glutamine amido-ligase (ADP-forming) | H2O + ATP + L-Glutamine + UTP → ADP + Phosphate + L-Glutamate + CTP + 2 H+ | cytosol | 6.3.4.2 | WP_065531345.1 | -
UTP:ammonia ligase(ADP-forming) | ATP + NH3 + UTP → ADP + Phosphate + CTP + 2 H+ | cytosol | 6.3.4.2 | WP_065531345.1 | -

Subsystem: Pyrimidine metabolism